# Metabolic pathways - Amycolatopsis mediterranei S699 (part 1 of 10)
KEGG pathway amm01100
Organism: Amycolatopsis mediterranei S699 (Prokaryotes > Bacteria > Actinomycetota > Amycolatopsis)
Genes are placed on KEGG's reference pathway by orthology. The organism may not use every step.
Class: Pathway map

[beta-Oxidation (module M00087, complete in this genome)]
1) Palmitoyl-CoA <=> trans-Hexadec-2-enoyl-CoA. Palmitoyl-CoA + FAD <=> trans-Hexadec-2-enoyl-CoA + FADH2 (R01279, EC 1.3.3.6, 1.3.8.7, 1.3.8.8). Catalysed by acyl-CoA oxidase: AMES_7958; acyl-CoA dehydrogenase: acd (AMES_1537), acd (AMES_2857), acd (AMES_3106), acd (AMES_7062), acd (AMES_7084), acd (AMES_7785), acd (AMES_8239), acd (AMES_8273); long-chain-acyl-CoA dehydrogenase: acd (AMES_2451).
2) trans-Hexadec-2-enoyl-CoA <=> (S)-3-Hydroxyhexadecanoyl-CoA. (S)-3-Hydroxyhexadecanoyl-CoA <=> trans-Hexadec-2-enoyl-CoA + H2O (R04738, EC 4.2.1.17). Catalysed by enoyl-CoA hydratase: paaG (AMES_0540), paaG (AMES_1603); 3-hydroxyacyl-CoA dehydrogenase / enoyl-CoA hydratase / 3-hydroxybutyryl-CoA epimerase: fadB (AMES_7775).
3) (S)-3-Hydroxyhexadecanoyl-CoA <=> 3-Oxopalmitoyl-CoA. (S)-3-Hydroxyhexadecanoyl-CoA + NAD+ <=> 3-Oxopalmitoyl-CoA + NADH + H+ (R04737, EC 1.1.1.35). Catalysed by 3-hydroxyacyl-CoA dehydrogenase / enoyl-CoA hydratase / 3-hydroxybutyryl-CoA epimerase: fadB.
4) 3-Oxopalmitoyl-CoA <=> Tetradecanoyl-CoA + Acetyl-CoA. Tetradecanoyl-CoA + Acetyl-CoA <=> CoA + 3-Oxopalmitoyl-CoA (R03991, EC 2.3.1.16). Catalysed by acetyl-CoA acyltransferase: atoB (AMES_2522), atoB (AMES_3343), atoB (AMES_3791), fadA (AMES_2603), fadA (AMES_3810), fadA (AMES_4558), fadA (AMES_7081).
5) Tetradecanoyl-CoA <=> trans-Tetradec-2-enoyl-CoA. Tetradecanoyl-CoA + FAD <=> trans-Tetradec-2-enoyl-CoA + FADH2 (R03990, EC 1.3.3.6, 1.3.8.7, 1.3.8.8). Catalysed by acyl-CoA oxidase: AMES_7958; acyl-CoA dehydrogenase: acd; long-chain-acyl-CoA dehydrogenase: acd.
6) trans-Tetradec-2-enoyl-CoA <=> (S)-3-Hydroxytetradecanoyl-CoA. (S)-3-Hydroxytetradecanoyl-CoA <=> trans-Tetradec-2-enoyl-CoA + H2O (R04740, EC 4.2.1.17). Catalysed by enoyl-CoA hydratase: paaG; 3-hydroxyacyl-CoA dehydrogenase / enoyl-CoA hydratase / 3-hydroxybutyryl-CoA epimerase: fadB.
7) (S)-3-Hydroxytetradecanoyl-CoA <=> 3-Oxotetradecanoyl-CoA. (S)-3-Hydroxytetradecanoyl-CoA + NAD+ <=> 3-Oxotetradecanoyl-CoA + NADH (R04739, EC 1.1.1.35). Catalysed by 3-hydroxyacyl-CoA dehydrogenase / enoyl-CoA hydratase / 3-hydroxybutyryl-CoA epimerase: fadB.
8) 3-Oxotetradecanoyl-CoA <=> Lauroyl-CoA + Acetyl-CoA. Lauroyl-CoA + Acetyl-CoA <=> CoA + 3-Oxotetradecanoyl-CoA (R03858, EC 2.3.1.16). Catalysed by acetyl-CoA acyltransferase: atoB, fadA.
9) Lauroyl-CoA <=> 2-trans-Dodecenoyl-CoA. Lauroyl-CoA + FAD <=> 2-trans-Dodecenoyl-CoA + FADH2 (R03857, EC 1.3.3.6, 1.3.8.7, 1.3.8.8). Catalysed by acyl-CoA oxidase: AMES_7958; acyl-CoA dehydrogenase: acd; long-chain-acyl-CoA dehydrogenase: acd.
10) 2-trans-Dodecenoyl-CoA <=> (S)-3-Hydroxydodecanoyl-CoA. (S)-3-Hydroxydodecanoyl-CoA <=> 2-trans-Dodecenoyl-CoA + H2O (R04170, EC 4.2.1.17). Catalysed by enoyl-CoA hydratase: paaG; 3-hydroxyacyl-CoA dehydrogenase / enoyl-CoA hydratase / 3-hydroxybutyryl-CoA epimerase: fadB.
11) (S)-3-Hydroxydodecanoyl-CoA <=> 3-Oxododecanoyl-CoA. (S)-3-Hydroxydodecanoyl-CoA + NAD+ <=> 3-Oxododecanoyl-CoA + NADH + H+ (R04741, EC 1.1.1.35). Catalysed by 3-hydroxyacyl-CoA dehydrogenase / enoyl-CoA hydratase / 3-hydroxybutyryl-CoA epimerase: fadB.
12) 3-Oxododecanoyl-CoA <=> Decanoyl-CoA + Acetyl-CoA. Decanoyl-CoA + Acetyl-CoA <=> CoA + 3-Oxododecanoyl-CoA (R04742, EC 2.3.1.16). Catalysed by acetyl-CoA acyltransferase: atoB, fadA.
13) Decanoyl-CoA <=> trans-Dec-2-enoyl-CoA. Decanoyl-CoA + FAD <=> trans-Dec-2-enoyl-CoA + FADH2 (R04754, EC 1.3.3.6, 1.3.8.7, 1.3.8.8). Catalysed by acyl-CoA oxidase: AMES_7958; acyl-CoA dehydrogenase: acd; long-chain-acyl-CoA dehydrogenase: acd.
14) trans-Dec-2-enoyl-CoA <=> (S)-Hydroxydecanoyl-CoA. (S)-Hydroxydecanoyl-CoA <=> trans-Dec-2-enoyl-CoA + H2O (R04744, EC 4.2.1.17). Catalysed by enoyl-CoA hydratase: paaG; 3-hydroxyacyl-CoA dehydrogenase / enoyl-CoA hydratase / 3-hydroxybutyryl-CoA epimerase: fadB.
15) (S)-Hydroxydecanoyl-CoA <=> 3-Oxodecanoyl-CoA. Reaction R04743. No gene is listed for this step.
16) 3-Oxodecanoyl-CoA <=> Octanoyl-CoA + Acetyl-CoA. Octanoyl-CoA + Acetyl-CoA <=> CoA + 3-Oxodecanoyl-CoA (R03778, EC 2.3.1.16). Catalysed by acetyl-CoA acyltransferase: atoB, fadA.
17) Octanoyl-CoA <=> trans-Oct-2-enoyl-CoA. Octanoyl-CoA + FAD <=> trans-Oct-2-enoyl-CoA + FADH2 (R03777, EC 1.3.3.6, 1.3.8.7, 1.3.8.8). Catalysed by acyl-CoA oxidase: AMES_7958; acyl-CoA dehydrogenase: acd; long-chain-acyl-CoA dehydrogenase: acd.
18) trans-Oct-2-enoyl-CoA <=> (S)-3-Hydroxyoctanoyl-CoA. (S)-3-Hydroxyoctanoyl-CoA <=> trans-Oct-2-enoyl-CoA + H2O (R04746, EC 4.2.1.17). Catalysed by enoyl-CoA hydratase: paaG; 3-hydroxyacyl-CoA dehydrogenase / enoyl-CoA hydratase / 3-hydroxybutyryl-CoA epimerase: fadB.
19) (S)-3-Hydroxyoctanoyl-CoA <=> 3-Oxooctanoyl-CoA. (S)-3-Hydroxyoctanoyl-CoA + NAD+ <=> 3-Oxooctanoyl-CoA + NADH + H+ (R04745, EC 1.1.1.35). Catalysed by 3-hydroxyacyl-CoA dehydrogenase / enoyl-CoA hydratase / 3-hydroxybutyryl-CoA epimerase: fadB.
20) 3-Oxooctanoyl-CoA <=> Hexanoyl-CoA + Acetyl-CoA. Hexanoyl-CoA + Acetyl-CoA <=> CoA + 3-Oxooctanoyl-CoA (R04747, EC 2.3.1.16). Catalysed by acetyl-CoA acyltransferase: atoB, fadA.
21) Hexanoyl-CoA <=> trans-Hex-2-enoyl-CoA. Hexanoyl-CoA + FAD <=> trans-Hex-2-enoyl-CoA + FADH2 (R04751, EC 1.3.3.6, 1.3.8.7, 1.3.8.8). Catalysed by acyl-CoA oxidase: AMES_7958; acyl-CoA dehydrogenase: acd; long-chain-acyl-CoA dehydrogenase: acd.
22) trans-Hex-2-enoyl-CoA <=> (S)-Hydroxyhexanoyl-CoA. (S)-Hydroxyhexanoyl-CoA <=> trans-Hex-2-enoyl-CoA + H2O (R04749, EC 4.2.1.17). Catalysed by enoyl-CoA hydratase: paaG; 3-hydroxyacyl-CoA dehydrogenase / enoyl-CoA hydratase / 3-hydroxybutyryl-CoA epimerase: fadB.
23) (S)-Hydroxyhexanoyl-CoA <=> 3-Oxohexanoyl-CoA. (S)-Hydroxyhexanoyl-CoA + NAD+ <=> 3-Oxohexanoyl-CoA + NADH + H+ (R04748, EC 1.1.1.35). Catalysed by 3-hydroxyacyl-CoA dehydrogenase / enoyl-CoA hydratase / 3-hydroxybutyryl-CoA epimerase: fadB.
24) 3-Oxohexanoyl-CoA <=> Butanoyl-CoA + Acetyl-CoA. Acetyl-CoA + Butanoyl-CoA <=> CoA + 3-Oxohexanoyl-CoA (R01177, EC 2.3.1.16, 2.3.1.9). Catalysed by acetyl-CoA C-acetyltransferase: atoB (AMES_1568), atoB, atoB (AMES_2527), atoB (AMES_6848), atoB (AMES_7091), atoB (AMES_7776), atoB (AMES_7986), atoB (AMES_9097); acetyl-CoA acyltransferase: atoB, fadA.
25) Butanoyl-CoA <=> Crotonoyl-CoA. Butanoyl-CoA + FAD <=> FADH2 + Crotonoyl-CoA (R01175, EC 1.3.3.6, 1.3.8.7). Catalysed by acyl-CoA oxidase: AMES_7958; acyl-CoA dehydrogenase: acd.
26) Crotonoyl-CoA <=> (S)-3-Hydroxybutanoyl-CoA. (S)-3-Hydroxybutanoyl-CoA <=> Crotonoyl-CoA + H2O (R03026, EC 4.2.1.150, 4.2.1.17). Catalysed by enoyl-CoA hydratase: paaG; short-chain-enoyl-CoA hydratase: paaG (AMES_3817); 3-hydroxyacyl-CoA dehydrogenase / enoyl-CoA hydratase / 3-hydroxybutyryl-CoA epimerase: fadB.
27) (S)-3-Hydroxybutanoyl-CoA <=> Acetoacetyl-CoA. (S)-3-Hydroxybutanoyl-CoA + NAD+ <=> Acetoacetyl-CoA + NADH + H+ (R01975, EC 1.1.1.35). Catalysed by 3-hydroxyacyl-CoA dehydrogenase / enoyl-CoA hydratase / 3-hydroxybutyryl-CoA epimerase: fadB.
28) Acetoacetyl-CoA <=> Acetyl-CoA. 2 Acetyl-CoA <=> CoA + Acetoacetyl-CoA (R00238, EC 2.3.1.16, 2.3.1.9). Catalysed by acetyl-CoA C-acetyltransferase: atoB; acetyl-CoA acyltransferase: atoB, fadA.

[Citrate cycle (TCA cycle, Krebs cycle) (module M00009, complete in this genome)]
1) Acetyl-CoA + Oxaloacetate <=> Citrate. Citrate + CoA <=> Acetyl-CoA + H2O + Oxaloacetate (R00351, EC 2.3.3.1). Catalysed by citrate synthase: gltA (AMES_4794), gltA (AMES_8297), gltA (AMES_8322).
2) Citrate <=> Isocitrate. Citrate <=> cis-Aconitate + H2O (R01325, EC 4.2.1.3). Catalysed by aconitate hydratase: acnA (AMES_4896). Then: Isocitrate <=> cis-Aconitate + H2O (R01900, EC 4.2.1.3). Catalysed by aconitate hydratase: acnA. Alternatively: Citrate <=> Isocitrate (R01324, EC 4.2.1.3). Catalysed by aconitate hydratase: acnA.
3) Isocitrate <=> 2-Oxoglutarate. Isocitrate + NADP+ <=> Oxalosuccinate + NADPH + H+ (R01899, EC 1.1.1.42). Catalysed by isocitrate dehydrogenase: icd (AMES_0831). Then: Oxalosuccinate <=> 2-Oxoglutarate + CO2 (R00268, EC 1.1.1.42). Catalysed by isocitrate dehydrogenase: icd. Alternatively: Isocitrate + NADP+ <=> 2-Oxoglutarate + CO2 + NADPH + H+ (R00267, EC 1.1.1.42). Catalysed by isocitrate dehydrogenase: icd.
4) 2-Oxoglutarate + Enzyme N6-(lipoyl)lysine => [Dihydrolipoyllysine-residue succinyltransferase] S-succinyldihydrolipoyllysine. 2-Oxoglutarate + Thiamin diphosphate <=> 3-Carboxy-1-hydroxypropyl-ThPP + CO2 (R00621, EC 1.2.4.2). Catalysed by multifunctional 2-oxoglutarate metabolism enzyme: kgd (AMES_7831). Then: 3-Carboxy-1-hydroxypropyl-ThPP + Enzyme N6-(lipoyl)lysine <=> [Dihydrolipoyllysine-residue succinyltransferase] S-succinyldihydrolipoyllysine + Thiamin diphosphate (R03316, EC 1.2.4.2). Catalysed by multifunctional 2-oxoglutarate metabolism enzyme: kgd. Alternatively: 2-Oxoglutarate + Enzyme N6-(lipoyl)lysine <=> [Dihydrolipoyllysine-residue succinyltransferase] S-succinyldihydrolipoyllysine + CO2 (R01700, EC 1.2.4.2). Catalysed by multifunctional 2-oxoglutarate metabolism enzyme: kgd.
5) [Dihydrolipoyllysine-residue succinyltransferase] S-succinyldihydrolipoyllysine => Succinyl-CoA + Enzyme N6-(dihydrolipoyl)lysine. Succinyl-CoA + Enzyme N6-(dihydrolipoyl)lysine <=> CoA + [Dihydrolipoyllysine-residue succinyltransferase] S-succinyldihydrolipoyllysine (R02570, EC 2.3.1.61). Catalysed by multifunctional 2-oxoglutarate metabolism enzyme: kgd.
6) Enzyme N6-(dihydrolipoyl)lysine <=> Enzyme N6-(lipoyl)lysine. Enzyme N6-(dihydrolipoyl)lysine + NAD+ <=> Enzyme N6-(lipoyl)lysine + NADH + H+ (R07618, EC 1.8.1.4). Catalysed by dihydrolipoyl dehydrogenase: pdhD (AMES_2149), pdhD (AMES_6826).
Alternative to steps 4-5: 2-Oxoglutarate <=> Succinyl-CoA. 2 Reduced ferredoxin + Succinyl-CoA + CO2 + 2 H+ <=> 2 Oxidized ferredoxin + 2-Oxoglutarate + CoA (R01197, EC 1.2.7.11, 1.2.7.3). Catalysed by 2-oxoglutarate/2-oxoacid ferredoxin oxidoreductase subunit alpha: korA (AMES_0539); 2-oxoglutarate/2-oxoacid ferredoxin oxidoreductase subunit beta: korB (AMES_0538).
7) Succinyl-CoA <=> Succinate. ATP + Succinate + CoA <=> ADP + Orthophosphate + Succinyl-CoA (R00405, EC 6.2.1.5). Catalysed by succinyl-CoA synthetase alpha subunit: sucD (AMES_0801), sucD (AMES_4514); succinyl-CoA synthetase beta subunit: sucC (AMES_0800), sucC (AMES_4515).
8) Succinate <=> Fumarate. Quinone + Succinate <=> Hydroquinone + Fumarate (R02164, EC 1.3.5.1). Catalysed by succinate dehydrogenase flavoprotein subunit: sdhA (AMES_0848), sdhA (AMES_2326), sdhA (AMES_3185); succinate dehydrogenase iron-sulfur subunit: sdhB (AMES_0847), sdhB (AMES_2327), sdhB (AMES_3186); succinate dehydrogenase cytochrome b subunit: sdhC (AMES_0850), sdhC (AMES_3184); succinate dehydrogenase membrane anchor subunit: sdhD (AMES_0849).
9) Fumarate <=> (S)-Malate. (S)-Malate <=> Fumarate + H2O (R01082, EC 4.2.1.2). Catalysed by fumarate hydratase, class I: AMES_2539; fumarate hydratase subunit alpha: fumA (AMES_7168); fumarate hydratase subunit beta: fumB (AMES_7169); fumarate hydratase, class II: fumC (AMES_7941).
10) (S)-Malate <=> Oxaloacetate. (S)-Malate + NAD+ <=> Oxaloacetate + NADH + H+ (R00342, EC 1.1.1.37). Catalysed by malate dehydrogenase: mdh (AMES_4584).

[Tetrahydrofolate biosynthesis, GTP => THF (module M00126, complete in this genome)]
1) GTP <=> Formamidopyrimidine nucleoside triphosphate. GTP + H2O <=> Formamidopyrimidine nucleoside triphosphate (R00428, EC 3.5.4.16). Catalysed by GTP cyclohydrolase IA: folE (AMES_4330), folE (AMES_8614).
2) Formamidopyrimidine nucleoside triphosphate <=> 2,5-Diaminopyrimidine nucleoside triphosphate. Formamidopyrimidine nucleoside triphosphate + H2O <=> 2,5-Diaminopyrimidine nucleoside triphosphate + Formate (R05046, EC 3.5.4.16). Catalysed by GTP cyclohydrolase IA: folE.
3) 2,5-Diaminopyrimidine nucleoside triphosphate <=> 2,5-Diamino-6-(5'-triphosphoryl-3',4'-trihydroxy-2'-oxopentyl)-amino-4-oxopyrimidine (R05048, EC 3.5.4.16). Catalysed by GTP cyclohydrolase IA: folE.
4) 2,5-Diamino-6-(5'-triphosphoryl-3',4'-trihydroxy-2'-oxopentyl)-amino-4-oxopyrimidine <=> 7,8-Dihydroneopterin 3'-triphosphate. 7,8-Dihydroneopterin 3'-triphosphate + H2O <=> 2,5-Diamino-6-(5'-triphosphoryl-3',4'-trihydroxy-2'-oxopentyl)-amino-4-oxopyrimidine (R04639, EC 3.5.4.16). Catalysed by GTP cyclohydrolase IA: folE.
5) 7,8-Dihydroneopterin 3'-triphosphate <=> Dihydroneopterin phosphate. Reaction R04638. No gene is listed for this step.
6) Dihydroneopterin phosphate <=> 7,8-Dihydroneopterin. Reaction R04621. No gene is listed for this step.
Alternative to steps 5-6: 7,8-Dihydroneopterin 3'-triphosphate <=> 7,8-Dihydroneopterin. 7,8-Dihydroneopterin 3'-triphosphate + 3 H2O <=> 7,8-Dihydroneopterin + 3 Orthophosphate (R04620, EC 3.1.3.1). Catalysed by alkaline phosphatase: phoA (AMES_2740); alkaline phosphatase D: phoD (AMES_1519), phoD (AMES_6616).
7) 7,8-Dihydroneopterin <=> 6-(Hydroxymethyl)-7,8-dihydropterin. 7,8-Dihydroneopterin <=> Glycolaldehyde + 6-(Hydroxymethyl)-7,8-dihydropterin (R03504, EC 4.1.2.25). Catalysed by 7,8-dihydroneopterin aldolase/epimerase/oxygenase: folB (AMES_8612).
8) 6-(Hydroxymethyl)-7,8-dihydropterin <=> 6-Hydroxymethyl-7,8-dihydropterin diphosphate. ATP + 6-(Hydroxymethyl)-7,8-dihydropterin <=> AMP + 6-Hydroxymethyl-7,8-dihydropterin diphosphate (R03503, EC 2.7.6.3). Catalysed by 2-amino-4-hydroxy-6-hydroxymethyldihydropteridine diphosphokinase: folK (AMES_8611).
9) From the product of step 7: 6-(Hydroxymethyl)-7,8-dihydropterin <=> Dihydropteroate. 6-(Hydroxymethyl)-7,8-dihydropterin + 4-Aminobenzoate <=> Dihydropteroate + H2O (R03066, EC 2.5.1.15). Catalysed by dihydropteroate synthase: folP (AMES_1346), folP (AMES_3835), folP (AMES_7098), folP (AMES_7521), folP (AMES_8613).
10) From the product of step 8: 6-Hydroxymethyl-7,8-dihydropterin diphosphate <=> Dihydropteroate. 6-Hydroxymethyl-7,8-dihydropterin diphosphate + 4-Aminobenzoate <=> Diphosphate + Dihydropteroate (R03067, EC 2.5.1.15). Catalysed by dihydropteroate synthase: folP.
11) Dihydropteroate <=> Dihydrofolate. ATP + Dihydropteroate + L-Glutamate <=> ADP + Orthophosphate + Dihydrofolate (R02237, EC 6.3.2.12, 6.3.2.17). Catalysed by dihydrofolate synthase / folylpolyglutamate synthase: AMES_6619.
12) Dihydrofolate <=> Tetrahydrofolate. Tetrahydrofolate + NAD+ <=> Dihydrofolate + NADH + H+ (R00936, EC 1.5.1.3). Catalysed by dihydrofolate reductase: folA (AMES_4060). Alternatively: Tetrahydrofolate + NADP+ <=> Dihydrofolate + NADPH + H+ (R00939, EC 1.5.1.3). Catalysed by dihydrofolate reductase: folA.

[Pentose phosphate pathway (Pentose phosphate cycle) (module M00004, complete in this genome)]
1) beta-D-Glucose 6-phosphate <=> D-Glucono-1,5-lactone 6-phosphate. beta-D-Glucose 6-phosphate + NADP+ <=> D-Glucono-1,5-lactone 6-phosphate + NADPH + H+ (R02736, EC 1.1.1.363, 1.1.1.49). Catalysed by glucose-6-phosphate 1-dehydrogenase: zwf (AMES_2778). Alternatively: beta-D-Glucose 6-phosphate + NAD+ <=> D-Glucono-1,5-lactone 6-phosphate + NADH + H+ (R10907, EC 1.1.1.363). Catalysed by glucose-6-phosphate 1-dehydrogenase: zwf.
2) D-Glucono-1,5-lactone 6-phosphate <=> 6-Phospho-D-gluconate. D-Glucono-1,5-lactone 6-phosphate + H2O <=> 6-Phospho-D-gluconate (R02035, EC 3.1.1.31). Catalysed by 6-phosphogluconolactonase: pgl (AMES_2776); 6-phosphogluconolactonase: AMES_5981, AMES_8933.
3) 6-Phospho-D-gluconate <=> D-Ribulose 5-phosphate. 6-Phospho-D-gluconate + NADP+ <=> D-Ribulose 5-phosphate + CO2 + NADPH + H+ (R01528, EC 1.1.1.44). Catalysed by 6-phosphogluconate dehydrogenase: gnd (AMES_0003), gnd (AMES_0394). Alternatively: 6-Phospho-D-gluconate + NAD+ <=> D-Ribulose 5-phosphate + CO2 + NADH + H+ (R10221, EC 1.1.1.343). Catalysed by 6-phosphogluconate dehydrogenase: gnd.
4) D-Ribulose 5-phosphate <=> D-Xylulose 5-phosphate (R01529, EC 5.1.3.1). Catalysed by ribulose-phosphate 3-epimerase: rpe (AMES_2743).
5) From the product of step 3: D-Ribulose 5-phosphate <=> D-Ribose 5-phosphate. D-Ribose 5-phosphate <=> D-Ribulose 5-phosphate (R01056, EC 5.3.1.6). Catalysed by ribose 5-phosphate isomerase B: rpiB (AMES_6709).
6) D-Ribose 5-phosphate + D-Xylulose 5-phosphate <=> Sedoheptulose 7-phosphate + D-Glyceraldehyde 3-phosphate. Sedoheptulose 7-phosphate + D-Glyceraldehyde 3-phosphate <=> D-Ribose 5-phosphate + D-Xylulose 5-phosphate (R01641, EC 2.2.1.1). Catalysed by transketolase: AMES_0649, AMES_0650, AMES_2237, AMES_2238, tktA (AMES_2781).
7) Sedoheptulose 7-phosphate + D-Glyceraldehyde 3-phosphate <=> D-Erythrose 4-phosphate + D-Fructose 6-phosphate (R08575, EC 2.2.1.2). Catalysed by transaldolase: talA (AMES_2780).
8) D-Erythrose 4-phosphate + D-Xylulose 5-phosphate <=> D-Fructose 6-phosphate + D-Glyceraldehyde 3-phosphate. D-Fructose 6-phosphate + D-Glyceraldehyde 3-phosphate <=> D-Erythrose 4-phosphate + D-Xylulose 5-phosphate (R01067, EC 2.2.1.1). Catalysed by transketolase: AMES_0649, AMES_0650, AMES_2237, AMES_2238, tktA.
9) D-Fructose 6-phosphate <=> alpha-D-Glucose 6-phosphate. alpha-D-Glucose 6-phosphate <=> D-Fructose 6-phosphate (R13199, EC 5.3.1.9). Catalysed by glucose-6-phosphate isomerase: pgi (AMES_2779).
10) alpha-D-Glucose 6-phosphate <=> beta-D-Glucose 6-phosphate (R02739, EC 5.3.1.9). Catalysed by glucose-6-phosphate isomerase: pgi.

[Valine/isoleucine biosynthesis, pyruvate => valine / 2-oxobutanoate => isoleucine (module M00019, complete in this genome)]
1) Pyruvate <=> (S)-2-Acetolactate. (S)-2-Acetolactate + CO2 <=> 2 Pyruvate (R00226, EC 2.2.1.6). Catalysed by acetolactate synthase I/II/III large subunit: ilvB (AMES_0334), ilvB (AMES_1673), ilvB (AMES_2593), ilvB (AMES_2986), ilvB (AMES_7766); acetolactate synthase I/III small subunit: ilvH (AMES_1674).
2) (S)-2-Acetolactate <=> 3-Hydroxy-3-methyl-2-oxobutanoic acid (R05071, EC 1.1.1.86). Catalysed by ketol-acid reductoisomerase: ilvC (AMES_1675).
3) 3-Hydroxy-3-methyl-2-oxobutanoic acid => (R)-2,3-Dihydroxy-3-methylbutanoate. (R)-2,3-Dihydroxy-3-methylbutanoate + NADP+ <=> 3-Hydroxy-3-methyl-2-oxobutanoic acid + NADPH + H+ (R04440, EC 1.1.1.86). Catalysed by ketol-acid reductoisomerase: ilvC.
Alternative to steps 2-3: (S)-2-Acetolactate => (R)-2,3-Dihydroxy-3-methylbutanoate. (R)-2,3-Dihydroxy-3-methylbutanoate + NADP+ <=> (S)-2-Acetolactate + NADPH + H+ (R04439, EC 1.1.1.86). Catalysed by ketol-acid reductoisomerase: ilvC.
4) (R)-2,3-Dihydroxy-3-methylbutanoate <=> 3-Methyl-2-oxobutanoic acid. (R)-2,3-Dihydroxy-3-methylbutanoate <=> 3-Methyl-2-oxobutanoic acid + H2O (R04441, EC 4.2.1.9). Catalysed by dihydroxy-acid dehydratase: ilvD (AMES_1671), ilvD (AMES_7390).
5) 3-Methyl-2-oxobutanoic acid <=> L-Valine. L-Valine + 2-Oxoglutarate <=> 3-Methyl-2-oxobutanoic acid + L-Glutamate (R01214, EC 2.6.1.42). Catalysed by branched-chain amino acid aminotransferase: ilvE (AMES_2159), ilvE (AMES_4696).
6) New starting compound: 2-Oxobutanoate <=> (S)-2-Aceto-2-hydroxybutanoate. Pyruvate + 2-Oxobutanoate <=> (S)-2-Aceto-2-hydroxybutanoate + CO2 (R08648, EC 2.2.1.6). Catalysed by acetolactate synthase I/II/III large subunit: ilvB; acetolactate synthase I/III small subunit: ilvH.
7) (S)-2-Aceto-2-hydroxybutanoate <=> (R)-3-Hydroxy-3-methyl-2-oxopentanoate (R05069, EC 1.1.1.86). Catalysed by ketol-acid reductoisomerase: ilvC.
8) (R)-3-Hydroxy-3-methyl-2-oxopentanoate => (R)-2,3-Dihydroxy-3-methylpentanoate. (R)-2,3-Dihydroxy-3-methylpentanoate + NADP+ <=> (R)-3-Hydroxy-3-methyl-2-oxopentanoate + NADPH + H+ (R05068, EC 1.1.1.86). Catalysed by ketol-acid reductoisomerase: ilvC.
9) (R)-2,3-Dihydroxy-3-methylpentanoate <=> (S)-3-Methyl-2-oxopentanoic acid. (R)-2,3-Dihydroxy-3-methylpentanoate <=> (S)-3-Methyl-2-oxopentanoic acid + H2O (R05070, EC 4.2.1.9). Catalysed by dihydroxy-acid dehydratase: ilvD.
10) (S)-3-Methyl-2-oxopentanoic acid <=> L-Isoleucine. L-Isoleucine + 2-Oxoglutarate <=> (S)-3-Methyl-2-oxopentanoic acid + L-Glutamate (R02199, EC 2.6.1.42). Catalysed by branched-chain amino acid aminotransferase: ilvE.

[De novo purine biosynthesis, PRPP + glutamine => IMP (module M00048, complete in this genome)]
1) 5-Phospho-alpha-D-ribose 1-diphosphate + L-Glutamine <=> 5-Phosphoribosylamine. 5-Phosphoribosylamine + Diphosphate + L-Glutamate <=> L-Glutamine + 5-Phospho-alpha-D-ribose 1-diphosphate + H2O (R01072, EC 2.4.2.14). Catalysed by amidophosphoribosyltransferase: purF (AMES_4689), purF (AMES_8898).
2) 5-Phosphoribosylamine <=> 5'-Phosphoribosylglycinamide. ATP + 5-Phosphoribosylamine + Glycine <=> ADP + Orthophosphate + 5'-Phosphoribosylglycinamide (R04144, EC 6.3.4.13). Catalysed by phosphoribosylamine---glycine ligase: purD (AMES_8949).
3) 5'-Phosphoribosylglycinamide <=> 5'-Phosphoribosyl-N-formylglycinamide. 10-Formyltetrahydrofolate + 5'-Phosphoribosylglycinamide <=> Tetrahydrofolate + 5'-Phosphoribosyl-N-formylglycinamide (R04325, EC 2.1.2.2). Catalysed by phosphoribosylglycinamide formyltransferase 1: purN (AMES_0804).
4) 5'-Phosphoribosyl-N-formylglycinamide <=> 2-(Formamido)-N1-(5'-phosphoribosyl)acetamidine. ATP + 5'-Phosphoribosyl-N-formylglycinamide + L-Glutamine + H2O <=> ADP + Orthophosphate + 2-(Formamido)-N1-(5'-phosphoribosyl)acetamidine + L-Glutamate (R04463, EC 6.3.5.3). Catalysed by phosphoribosylformylglycinamidine synthase subunit PurS: purL (AMES_8914); phosphoribosylformylglycinamidine synthase subunit PurQ / glutaminase: purL (AMES_8913); phosphoribosylformylglycinamidine synthase subunit PurL: purL (AMES_8910).
5) 2-(Formamido)-N1-(5'-phosphoribosyl)acetamidine <=> Aminoimidazole ribotide. ATP + 2-(Formamido)-N1-(5'-phosphoribosyl)acetamidine <=> ADP + Orthophosphate + Aminoimidazole ribotide (R04208, EC 6.3.3.1). Catalysed by phosphoribosylformylglycinamidine cyclo-ligase: purM (AMES_8897).
6) Aminoimidazole ribotide <=> 5-Carboxyamino-1-(5-phospho-D-ribosyl)imidazole. ATP + Aminoimidazole ribotide + HCO3- <=> ADP + Orthophosphate + 5-Carboxyamino-1-(5-phospho-D-ribosyl)imidazole (R07404, EC 6.3.4.18). Catalysed by 5-(carboxyamino)imidazole ribonucleotide synthase: purK (AMES_0988).
7) 5-Carboxyamino-1-(5-phospho-D-ribosyl)imidazole <=> 1-(5-Phospho-D-ribosyl)-5-amino-4-imidazolecarboxylate (R07405, EC 5.4.99.18). Catalysed by 5-(carboxyamino)imidazole ribonucleotide mutase: purE (AMES_0989).
8) 1-(5-Phospho-D-ribosyl)-5-amino-4-imidazolecarboxylate <=> 1-(5'-Phosphoribosyl)-5-amino-4-(N-succinocarboxamide)-imidazole. ATP + 1-(5-Phospho-D-ribosyl)-5-amino-4-imidazolecarboxylate + L-Aspartate <=> ADP + Orthophosphate + 1-(5'-Phosphoribosyl)-5-amino-4-(N-succinocarboxamide)-imidazole (R04591, EC 6.3.2.6). Catalysed by phosphoribosylaminoimidazole-succinocarboxamide synthase: purC (AMES_2164), purC (AMES_8923).
9) 1-(5'-Phosphoribosyl)-5-amino-4-(N-succinocarboxamide)-imidazole <=> 1-(5'-Phosphoribosyl)-5-amino-4-imidazolecarboxamide. 1-(5'-Phosphoribosyl)-5-amino-4-(N-succinocarboxamide)-imidazole <=> Fumarate + 1-(5'-Phosphoribosyl)-5-amino-4-imidazolecarboxamide (R04559, EC 4.3.2.2). Catalysed by adenylosuccinate lyase: purB (AMES_8930).
10) 1-(5'-Phosphoribosyl)-5-amino-4-imidazolecarboxamide <=> 1-(5'-Phosphoribosyl)-5-formamido-4-imidazolecarboxamide. 10-Formyltetrahydrofolate + 1-(5'-Phosphoribosyl)-5-amino-4-imidazolecarboxamide <=> Tetrahydrofolate + 1-(5'-Phosphoribosyl)-5-formamido-4-imidazolecarboxamide (R04560, EC 2.1.2.3). Catalysed by phosphoribosylaminoimidazolecarboxamide formyltransferase / IMP cyclohydrolase: purH (AMES_0805).
11) 1-(5'-Phosphoribosyl)-5-formamido-4-imidazolecarboxamide <=> IMP. IMP + H2O <=> 1-(5'-Phosphoribosyl)-5-formamido-4-imidazolecarboxamide (R01127, EC 3.5.4.10). Catalysed by phosphoribosylaminoimidazolecarboxamide formyltransferase / IMP cyclohydrolase: purH.

[Glycolysis (Embden-Meyerhof pathway), glucose => pyruvate (module M00001, complete in this genome)]
1) alpha-D-Glucose <=> alpha-D-Glucose 6-phosphate. ATP + alpha-D-Glucose <=> ADP + alpha-D-Glucose 6-phosphate (R01786, EC 2.7.1.2). Catalysed by glucokinase: glk (AMES_2424), glk (AMES_6933). Alternatively: Polyphosphate + alpha-D-Glucose <=> Polyphosphate + alpha-D-Glucose 6-phosphate (R02189, EC 2.7.1.63). Catalysed by polyphosphate glucokinase: ppgK (AMES_2574).
2) alpha-D-Glucose 6-phosphate <=> D-Fructose 6-phosphate. Reaction R13199 (pgi), as in step 9 of module M00004.
3) D-Fructose 6-phosphate <=> D-Fructose 1,6-bisphosphate. ATP + D-Fructose 6-phosphate <=> ADP + D-Fructose 1,6-bisphosphate (R00756, EC 2.7.1.11). Catalysed by ATP-dependent phosphofructokinase / diphosphate-dependent phosphofructokinase: pfk (AMES_2433).
4) D-Fructose 1,6-bisphosphate <=> Glycerone phosphate + D-Glyceraldehyde 3-phosphate (R01068, EC 4.1.2.13). Catalysed by fructose-bisphosphate aldolase, class II: fbaA (AMES_3877), fbaA (AMES_8973).
5) Glycerone phosphate <=> D-Glyceraldehyde 3-phosphate. D-Glyceraldehyde 3-phosphate <=> Glycerone phosphate (R01015, EC 5.3.1.1). Catalysed by triosephosphate isomerase (TIM): tpiA (AMES_2772).
6) D-Glyceraldehyde 3-phosphate <=> 3-Phospho-D-glyceroyl phosphate. D-Glyceraldehyde 3-phosphate + Orthophosphate + NAD+ <=> 3-Phospho-D-glyceroyl phosphate + NADH + H+ (R01061, EC 1.2.1.12). Catalysed by glyceraldehyde 3-phosphate dehydrogenase (phosphorylating): gapA (AMES_2770).
7) 3-Phospho-D-glyceroyl phosphate <=> 3-Phospho-D-glycerate. ATP + 3-Phospho-D-glycerate <=> ADP + 3-Phospho-D-glyceroyl phosphate (R01512, EC 2.7.2.3). Catalysed by phosphoglycerate kinase: pgk (AMES_2771).
8) 3-Phospho-D-glycerate <=> 2-Phospho-D-glycerate. 2-Phospho-D-glycerate <=> 3-Phospho-D-glycerate (R01518, EC 5.4.2.11). Catalysed by 2,3-bisphosphoglycerate-dependent phosphoglycerate mutase: gpm (AMES_0456).
9) 2-Phospho-D-glycerate <=> Phosphoenolpyruvate. 2-Phospho-D-glycerate <=> Phosphoenolpyruvate + H2O (R00658, EC 4.2.1.11). Catalysed by enolase 1/2/3: eno (AMES_8019), eno (AMES_8073).
10) Phosphoenolpyruvate <=> Pyruvate. ATP + Pyruvate <=> ADP + Phosphoenolpyruvate (R00200, EC 2.7.1.40). Catalysed by pyruvate kinase: pyk (AMES_2442).

[Heme biosynthesis, plants and bacteria, glutamate => heme (module M00121, complete in this genome)]
1) L-Glutamate <=> L-Glutamyl-tRNA(Glu). tRNA(Glu) + L-Glutamate + ATP <=> L-Glutamyl-tRNA(Glu) + Diphosphate + AMP (R05578, EC 6.1.1.17). Catalysed by glutamyl-tRNA synthetase: gltX (AMES_4087).
2) L-Glutamyl-tRNA(Glu) <=> (S)-4-Amino-5-oxopentanoate. L-Glutamyl-tRNA(Glu) + NADPH + H+ <=> (S)-4-Amino-5-oxopentanoate + tRNA(Glu) + NADP+ (R04109, EC 1.2.1.70). Catalysed by glutamyl-tRNA reductase: hemA (AMES_0479).
3) (S)-4-Amino-5-oxopentanoate <=> 5-Aminolevulinate. 5-Aminolevulinate <=> (S)-4-Amino-5-oxopentanoate (R02272, EC 5.4.3.8). Catalysed by glutamate-1-semialdehyde 2,1-aminomutase: hemL (AMES_0493), hemL (AMES_0558).
4) 5-Aminolevulinate <=> Porphobilinogen. 2 5-Aminolevulinate <=> Porphobilinogen + 2 H2O (R00036, EC 4.2.1.24). Catalysed by porphobilinogen synthase: hemB (AMES_0484).
5) Porphobilinogen <=> Hydroxymethylbilane. 4 Porphobilinogen + H2O <=> Hydroxymethylbilane + 4 Ammonia (R00084, EC 2.5.1.61). Catalysed by hydroxymethylbilane synthase: hemC (AMES_0480).
6) Hydroxymethylbilane <=> Uroporphyrinogen III. Hydroxymethylbilane <=> Uroporphyrinogen III + H2O (R03165, EC 4.2.1.75). Catalysed by uroporphyrinogen-III synthase: hemD (AMES_1119), hemD (AMES_1124); uroporphyrinogen III methyltransferase / synthase: hemD (AMES_0481).
7) Uroporphyrinogen III <=> Coproporphyrinogen III. Uroporphyrinogen III <=> Coproporphyrinogen III + 4 CO2 (R03197, EC 4.1.1.37). Catalysed by uroporphyrinogen decarboxylase: hemE (AMES_2615).
8) Coproporphyrinogen III <=> Protoporphyrinogen IX. Coproporphyrinogen III + Oxygen <=> Protoporphyrinogen IX + 2 CO2 + 2 H2O (R03220, EC 1.3.3.3). Catalysed by coproporphyrinogen III oxidase: hemF (AMES_2760).
9) Protoporphyrinogen IX <=> Protoporphyrin. Protoporphyrinogen IX + 3 Oxygen <=> Protoporphyrin + 3 Hydrogen peroxide (R03222, EC 1.3.3.4). Catalysed by protoporphyrinogen/coproporphyrinogen III oxidase: hemY (AMES_2616). Alternatively: Protoporphyrinogen IX + 3 Quinone <=> Protoporphyrin + 3 Hydroquinone (R09489, EC 1.3.5.3). Catalysed by menaquinone-dependent protoporphyrinogen oxidase: hemG (AMES_4107).
10) Protoporphyrin <=> Heme. Protoporphyrin + Fe2+ <=> Heme + 2 H+ (R00310, EC 4.98.1.1). Catalysed by protoporphyrin/coproporphyrin ferrochelatase: hemH (AMES_4878).

[Histidine biosynthesis, PRPP => histidine (module M00026, complete in this genome)]
1) 5-Phospho-alpha-D-ribose 1-diphosphate <=> 1-(5-Phospho-D-ribosyl)-ATP. 1-(5-Phospho-D-ribosyl)-ATP + Diphosphate <=> ATP + 5-Phospho-alpha-D-ribose 1-diphosphate (R01071, EC 2.4.2.17). Catalysed by ATP phosphoribosyltransferase: hisG (AMES_4855).
2) 1-(5-Phospho-D-ribosyl)-ATP <=> Phosphoribosyl-AMP. 1-(5-Phospho-D-ribosyl)-ATP + H2O <=> Phosphoribosyl-AMP + Diphosphate (R04035, EC 3.6.1.31). Catalysed by phosphoribosyl-ATP pyrophosphohydrolase: hisE (AMES_4856).
3) Phosphoribosyl-AMP <=> 5-(5-Phospho-D-ribosylaminoformimino)-1-(5-phosphoribosyl)-imidazole-4-carboxamide. Phosphoribosyl-AMP + H2O <=> 5-(5-Phospho-D-ribosylaminoformimino)-1-(5-phosphoribosyl)-imidazole-4-carboxamide (R04037, EC 3.5.4.19). Catalysed by phosphoribosyl-AMP cyclohydrolase: hisI (AMES_2258).
4) 5-(5-Phospho-D-ribosylaminoformimino)-1-(5-phosphoribosyl)-imidazole-4-carboxamide <=> N-(5'-Phospho-D-1'-ribulosylformimino)-5-amino-1-(5''-phospho-D-ribosyl)-4-imidazolecarboxamide (R04640, EC 5.3.1.16). Catalysed by phosphoribosyl isomerase A: hisA (AMES_2245).
